Organism: Homo sapiens
Category: Metabolite Pathway / Metabolic

Reactions
1. NADH + Dihydroxyacetone phosphate + Hydrogen Ion => NAD + Glycerol 3-phosphate; enzyme: Glycerol-3-phosphate dehydrogenase [NAD(+)], cytoplasmic (GPD1)
2. Stearoyl-CoA + Glycerol 3-phosphate => Coenzyme A + LPA(18:0/0:0); enzyme: Glycerol-3-phosphate acyltransferase 1, mitochondrial (GPAM)
3. LPA(18:0/0:0) + Adrenoyl-CoA => Coenzyme A + PA(18:0/22:4(7Z,10Z,13Z,16Z)); enzyme: 1-acyl-sn-glycerol-3-phosphate acyltransferase alpha (AGPAT1)
4. Water + PA(18:0/22:4(7Z,10Z,13Z,16Z)) => DG(18:0/22:4(7Z,10Z,13Z,16Z)/0:0) + Phosphate; enzyme: Phosphatidate phosphatase LPIN1 (LPIN1)
5. Docosanoyl-CoA + DG(18:0/22:4(7Z,10Z,13Z,16Z)/0:0) => Coenzyme A + TG(18:0/22:4(7Z,10Z,13Z,16Z)/22:0); enzyme: Diacylglycerol O-acyltransferase 1 (DGAT1)

Linked pathways
Glycolysis via Dihydroxyacetone phosphate

Proteins
Glycerol-3-phosphate acyltransferase 1, mitochondrial (GPAM, Q9HCL2); Glycerol-3-phosphate dehydrogenase [NAD(+)], cytoplasmic (GPD1, P21695); 1-acyl-sn-glycerol-3-phosphate acyltransferase alpha (AGPAT1, Q99943); Diacylglycerol O-acyltransferase 1 (DGAT1, O75907); Phosphatidate phosphatase LPIN1 (LPIN1, Q14693)

Metabolites
Adrenoyl-CoA; Coenzyme A; DG(18:0/22:4(7Z,10Z,13Z,16Z)/0:0); Dihydroxyacetone phosphate; Docosanoyl-CoA; Glycerol 3-phosphate; Hydrogen Ion; LPA(18:0/0:0); NAD; NADH; PA(18:0/22:4(7Z,10Z,13Z,16Z)); Phosphate; Stearoyl-CoA; TG(18:0/22:4(7Z,10Z,13Z,16Z)/22:0); Water

Summary
A triglyceride (TG, triacylglycerol, TAG, or triacylglyceride) is an ester derived from glycerol and three fatty acids. Triglycerides are the main constituents of body fat in humans and other animals, as well as vegetable fat. They are also present in the blood to enable the bidirectional transference of adipose fat and blood glucose from the liver, and are a major component of human skin oils. (Wikipedia) De novo biosynthesis of triglycerides is also known as the phosphatidic acid pathway, and it is mainly associated with the liver and adipose tissue. All membrane-localized enzymes are coloured dark green in the image. First, dihydroxyacetone phosphate (or glycerone phosphate) from glycolysis is used by the cytosolic enzyme glycerol-3-phosphate dehydrogenase [NAD(+)] to synthesize sn-glycerol 3-phosphate. Second, the mitochondrial outer membrane enzyme glycerol-3-phosphate acyltransferase esterifies an acyl-group to the sn-1 position of sn-glycerol 3-phosphate to form 1-acyl-sn-glycerol 3-phosphate (lysophosphatidic acid or LPA). The next three steps are localized to the endoplasmic reticulum membrane. The enzyme 1-acyl-sn-glycerol-3-phosphate acyltransferase converts LPA into phosphatidic acid (1,2-diacyl-sn-glycerol 3-phosphate) by esterifying an acyl-group to the sn-2 position of the glycerol backbone. Next, magnesium-dependent phosphatidate phosphatase catalyzes the conversion of phosphatidic acid into diacylglycerol. Last, the enzyme diacylglycerol O-acyltransferase synthesizes triacylglycerol from diacylglycerol and a fatty acyl-CoA.

References
PMID 18238778, PMID 21873652, PMID 16214399, PMID 8944226, PMID 24549054, PMID 7772607, PMID 14702039, PMID 17974005

Pathway: De Novo Triacylglycerol Biosynthesis TG(18:0/22:4(7Z,10Z,13Z,16Z)/22:0) (SMP0018673, PW019548)